One subsystem of 32019.101 (emmamglass/Bacterial_Pathogens_GENRE_Database), a genome-scale metabolic model of Campylobacter fetus subsp. fetus: 3 reactions and 1 gene.
The model file names no subsystems; reactions are grouped by the subsystem or pathway that their identifiers have in BiGG, VMH, KEGG or MetaCyc, so a group may be only a fragment of its pathway.

reaction | equation | compartment | EC | gene rule | PMID
(-)-Limonene,NADPH:oxygen oxidoreductase (6-hydroxylating) | NADPH + O2 + H+ + Limonene -> (-)-trans-Carveol + H2O + NADP | cytosol | 1.14.13.48 | ag:AAC25032 | -
Carveol Dehydrogenase | NADP + (-)-trans-Carveol <-> Carvol + NADPH + H+ | cytosol | 1.1.1.243 | ag:AAC25032 | -
(-)-Limonene,NADPH:oxygen oxidoreductase (7-hydroxylating) | NADPH + O2 + H+ + Limonene -> Perillyl alcohol + H2O + NADP | cytosol | 1.14.13.49 | ag:AAC25032 | -

Subsystem: Monoterpenoid biosynthesis